Cardiolipin Biosynthesis CL(14:1(11Z)/14:1(11Z)/16:1(11Z)/28:1(11Z)) (PW009424)

Organism: Saccharomyces cerevisiae S288C
Source: YMDB

Proteins
Probable 1-acyl-sn-glycerol-3-phosphate acyltransferase (SLC1, YDL052C, P33333); Glycerol-3-phosphate O-acyltransferase 1 (GPT1, YBL011W, P32784); Glycerol-3-phosphate O-acyltransferase 2 (GPT2, YKR067W, P36148); Lysophospholipid acyltransferase (ALE1, YOR175C, Q08548); CDP-diacylglycerol--glycerol-3-phosphate 3-phosphatidyltransferase (PGS1, YCL004W, P25578); Phosphatidate cytidylyltransferase (CDS1, YBR029C, P38221); Cardiolipin synthase (CRD1, YDL142C, Q07560); Lipase 5 (TGL5, YOR081C, Q12043); Lipase 4 (TGL4, YKR089C, P36165); Phosphatidylglycerophosphatase GEP4, mitochondrial (GEP4, YHR100C, P38812); Taz1p (N1NWI7); Cld1p (N1P9W4); Mitochondrial distribution and morphology protein 35 (MDM35, YKL053C-A, O60200); Mitochondrial distribution and morphology protein 10 (MDM10, YAL010C, P18409); Maintenance of mitochondrial morphology protein 1 (MMM1, YLL006W, P41800); Mitochondrial distribution and morphology protein 34 (MDM34, YGL219C, P53083); Phosphatidate cytidylyltransferase, mitochondrial (TAM41, YGR046W, P53230); Protein UPS1, mitochondrial (UPS1, YLR193C, Q05776); Lysophosphatidic acid:oleoyl-CoA acyltransferase 1 (LOA1, YPR139C, Q06508); Mitochondrial distribution and morphology protein 12 (MDM12, YOL009C, Q92328)

Metabolites
Coenzyme A; Glycerol 3-phosphate; Pyrophosphate; LPA(16:0/0:0); Cytidine triphosphate; Palmityl-CoA; Dihydroxyacetone phosphate; Cytidine monophosphate; NADPH; NADP; hexadec-2-enoyl-CoA; palmitoyl-CoA; hydron; water; phosphate; PA(16:0/16:1(9Z)); CL(14:1(11Z)/14:1(11Z)/16:1(11Z)/28:1(11Z)); 1-MLCL(0:0/16:0/16:0/16:0); 2-MLCL(16:0/16:0/16:0/0:0); CDP-DG(14:1(11Z)/14:1(11Z)); CDP-DG(16:1(11Z)/28:1(11Z)); PA(14:1(11Z)/14:1(11Z)); PGP(16:0/16:0); PG(16:0/16:0); Glycerone phosphate

Reactions of these enzymes among the pathway's metabolites
1. PA(14:1(11Z)/14:1(11Z)) + Hydrogen Ion + Cytidine triphosphate => Pyrophosphate + CDP-DG(14:1(11Z)/14:1(11Z)); enzyme: Phosphatidate cytidylyltransferase (CDS1), Phosphatidate cytidylyltransferase, mitochondrial (TAM41)
2. CDP-DG(14:1(11Z)/14:1(11Z)) + Glycerol 3-phosphate => PGP(16:0/16:0) + Hydrogen Ion + Cytidine monophosphate; enzyme: CDP-diacylglycerol--glycerol-3-phosphate 3-phosphatidyltransferase (PGS1)
3. PGP(16:0/16:0) + water => phosphate + PG(16:0/16:0); enzyme: Phosphatidylglycerophosphatase GEP4, mitochondrial (GEP4)
4. PG(16:0/16:0) + CDP-DG(16:1(11Z)/28:1(11Z)) => Cytidine monophosphate + Hydrogen Ion + CL(14:1(11Z)/14:1(11Z)/16:1(11Z)/28:1(11Z)); enzyme: Cardiolipin synthase (CRD1)
5. CL(14:1(11Z)/14:1(11Z)/16:1(11Z)/28:1(11Z)) => 1-MLCL(0:0/16:0/16:0/16:0); enzyme: Cld1p (N1P9W4)
6. 2-MLCL(16:0/16:0/16:0/0:0) => CL(14:1(11Z)/14:1(11Z)/16:1(11Z)/28:1(11Z)); enzyme: Taz1p (N1NWI7)